AGORA2 Escherichia coli LT 68: Exchange/demand reaction
Organism: Escherichia coli LT 68
575 reactions and 105 genes.

reaction | equation | compartment | EC | gene rule | PMID
Demand for ATP, Cytosolic | ATP + Water → ADP + proton + hydrogenphosphate | cytosol | - | - | -
DNA replication | → DNA replication | cytosol | - | (ECLT68_0084 or ECLT68_0083) and ECLT68_1733 and ECLT68_1608 and ECLT68_4630 and ECLT68_5218 and ECLT68_2044 and ECLT68_1611 and ECLT68_3021 and unknown genes and ECLT68_4139 and ECLT68_4833 and unknown gene and ECLT68_4290 and ECLT68_1610 and unknown genes and ECLT68_1022 and ECLT68_2056 and ECLT68_3550 and (ECLT68_4432 or ECLT68_2007) | -
Protein biosynthesis | → Protein biosynthesis | cytosol | - | ECLT68_3850 and ECLT68_1432 and ECLT68_3912 and ECLT68_1165 and ECLT68_4085 and ECLT68_1869 and ECLT68_1157 and unknown gene and ECLT68_4835 and ECLT68_1164 and ECLT68_5101 and ECLT68_1170 and ECLT68_4273 and ECLT68_4087 and ECLT68_1151 and ECLT68_1431 and ECLT68_1169 and ECLT68_0962 and ECLT68_1152 and ECLT68_1177 and ECLT68_2480 and ECLT68_1892 and ECLT68_2008 and ECLT68_3171 and ECLT68_1154 and ECLT68_1156 and ECLT68_1150 and (ECLT68_4457 or ECLT68_1148) and ECLT68_1167 and ECLT68_2483 and ECLT68_1166 and ECLT68_5586 and ECLT68_5229 and ECLT68_1168 and ECLT68_1161 and ECLT68_1143 and ECLT68_1613 and ECLT68_1520 and ECLT68_1146 and ECLT68_1831 and ECLT68_0963 and ECLT68_0313 and ECLT68_0769 and unknown gene and (ECLT68_4458 or ECLT68_1021) and ECLT68_1163 and (ECLT68_3765 or ECLT68_2206) and ECLT68_1160 and ECLT68_0638 and ECLT68_1870 and ECLT68_1226 and (ECLT68_2423 or ECLT68_2424) and ECLT68_0312 and ECLT68_1145 and ECLT68_0310 and unknown gene and ECLT68_4724 and ECLT68_1162 and ECLT68_3849 and ECLT68_1137 and ECLT68_1830 and ECLT68_1153 and ECLT68_1519 and ECLT68_1159 and unknown gene and ECLT68_2881 and unknown gene and ECLT68_0315 and ECLT68_0526 and ECLT68_1158 and ECLT68_0961 and ECLT68_3848 and ECLT68_1155 and ECLT68_1178 and ECLT68_0314 and ECLT68_1147 and ECLT68_4294 | -
RNA transcription | → RNA transcription | cytosol | - | (ECLT68_1887 or ECLT68_1888) and unknown gene and ECLT68_5300 and ECLT68_1614 and ECLT68_2482 and unknown gene and ECLT68_2017 and ECLT68_1144 and ECLT68_2005 and ECLT68_0959 and unknown gene and ECLT68_0960 and ECLT68_2529 | -
Boundary reactions, cytosol, leaves the system: 4-Hydroxy-benzyl alcohol; 5-deoxyribose; 5-Methylthio-D-ribose; S-Adenosyl-4-methylthio-2-oxobutanoate; glycolaldehyde; Hydroquinone; Sodium; Biotin; 5-Deoxyadenosine; glycine betaine; KDO(2)-lipid IV(A) with laurate; [ThiS protein].
Boundary reactions, cytosol, both ways: 4,5-dihydroxy-2,3-pentanedione; Produced biomass; Peptidoglycan polymer (n-1 subunits); 5,6-Dimethylbenzimidazole; Sulfur; Thiocarboxy-[ThiS protein].
Boundary reactions, extracellular space, both ways: 1,5-Diaminopentane; 1-hydroxy S-ibuprofen; 1-hydroxy S-ibuprofen-glucuronide; 1-OH-midazolam-glucuronide; 1-OH-midazolam; 2-Dehydro-3-deoxy-D-gluconate; 2-Demethylmenaquinone 8; 2-hydroxy-atorvastatin-acid / ortho-hydroxy-atorvastatin acid; 2-hydroxy-atorvastatin-acyl-glucuronide; 2-hydroxy-atorvastatin-lactone / ortho-hydroxy-atorvastatin lactone; 2-hydroxy-atorvastatin-lactone-glucuronide; 2-hydroxy-S-ibuprofen; 2-hydroxy S-ibuprofen-glucuronide; 2-Oxobutanoate; 2-Hydroxycarbamazepine; 2-Hydroxy Carbamazepine Glucuronide; 2-Hydroxymetronidazole; 2-Hydroxymetronidazole Glucuronide; L-dopa; 3-hydroxy S-ibuprofen; 3-hydroxy S-ibuprofen-glucuronide; 3-methoxy-acetaminophen; 3-Hydroxycarbamazepine; 3-Hydroxy Carbamazepine Glucuronide; 3-Hydroxydesloratadine; 3-Hydroxydesloratadine Glucuronide; 3-Hydroxy N-Desethylamiodarone (3-Hydroxy_MDEA) (M8); 3-Hydroxy N-Desethylamiodarone Glucuronide (3-Hydroxy_MDEA_Glc) (M15); 3-Hydroxymorphinan; 3-Hydroxymorphinan O-Glucuronide; 4-Aminobutanoate; 4-Aminobenzoate; 4-Dehydroxytempol; 4-Dehydroxytempol 1-O-Glucuronide; 4-OH-midazolam-glucuronide; 4-Hydroxydiclofenac; 4-Hydroxydiclofenac Glucuronide; 4-Hydroxybenzyl Ketoprofen; 4-Hydroxybenzyl Ketoprofen Glucuronide; 4-Hydroxy Levamisole (M1); 4-Hydroxy Levamisole Glucuronide; 4-Hydroxymethamphetamine; 4-Hydroxymethamphetamine Glucuronide; 4-Hydroxypropanolol; 4-Hydroxypropranolol Glucuronide; 4-Hydroxytriazolam; 4-Hydroxy Triazolam Glucuronide; 4-Hydroxyvoriconazole; 4-Hydroxyvoriconazole Glucuronide; 4-OH-midazolam; 5-Aminosalicylic Acid (Mesalamine); 5-Fluorouracil; 5-Methyltetrahydrofolate; 5-Hydroxy-Sulfapyridine; 5-Hydroxy-Sulfapyridine-O-Glucuronide; 5-hydroxy-fluvastatin; 5-hydroxy-fluvastatin-glucuronide; 6-beta-OH-gliclazide; 6-beta-OH-gliclazide-glucuronide; 6-hydroxy-fluvastatin; 6-hydroxy-fluvastatin-glucuronide; 7-Aminoclonazepam; 7-beta-OH-gliclazide; 7-beta-OH-gliclazide-glucuronide; 7-Dehydrochenodeoxycholate; 3alpha,12alpha-Dihydroxy-7-oxo-5beta-cholanate; 7-hydroxy-Efavirenz; 7-hydroxy-Efavirenz Glucuronide; 8,14-Dihydroxyefavirenz; 8,14-Dihydroxyefavirenz Glucuronide; 8-hydroxy-Efavirenz; 8-hydroxy-Efavirenz Glucuronide; chenodeoxycholate; L-cysteate(1-); N-Hydroxylated Phenacetin; N-Hydroxylated Phenacetin Glucuronide; R-6-Hydroxywarfarin; R-6-Hydroxywarfarin Glucuronate; R-7-Hydroxywarfarin; R-7-Hydroxy Warfarin Glucuronate; R-8-Hydroxywarfarin; R-8-Hydroxywarfarin Glucuronate; S-4-Hydroxywarfarin; S-4-Hydroxywarfarin Glucuronate; S-6-Hydroxywarfarin; S-6-Hydroxywarfarin Glucuronate; Acetate; N-Acetyl-5-Aminosalicylic Acid; Acetyl 4-Aminobenzoylglycine; Acetyl 4-Aminobenzoylglycine Glucuronide; Acetoacetate; Acetaldehyde; N-acetyl-D-glucosamine; N-Acetylisoniazid; acetaminophen/ paracetamol; Acetaminophen Glucuronide; Acetaminophen glucuronide; Adenosine; Adenosylcobalamin; 2-Oxoglutarate; D-alanine; L-alanine; L-alanyl-L-aspartate; L-alanyl-L-glutamine; L-alanyl-L-glutamate; L-alanylglycine; L-alanyl-L-histidine; L-alanyl-L-leucine; L-alanyl-L-threonine; Allantoin; 4-Hydroxyalprazolam; 4-Hydroxyalprazolam Glucuronide; Alpha-Hydroxyalprazolam; Alpha-Hydroxyalprazolam Glucuronide; Desmethylalfentanil (AM14); Desmethylalfentanil Glucuronide (AM14 Glucuronide); AM1c (cyclosporine); AM1c-glucuronide (cyclosporine); N-(4-Hydroxyphenyl)Propanamide (AM5); N-(4-Hydroxyphenyl)Propanamide Glucuronide (AM5 Glucuronide); Desmethylnoralfentanil (AM6); Desmethylnoralfentanil Glucuronide (AM6 Glucuronide); Amiodarone; Carboxylamiodarone (M12); Carboxylamiodarone Glucuronide (M19); Amiodarone Glucuronide (M16); 4-Aminobenzoylglycine; 4-Aminobenzoylglycine Glucuronide; Oxidation Product Of M3 M6; Amantadine M6 Glucuronide; 7-Amino Nitrozepam; L-arabinose; Arbutin; L-arginine; L-asparagine; arsenite; arsenate; L-aspartate; atorvastatin-acid; atorvastatin-acyl-glucuronide / G2; atorvastatin-ether-glucuronide -G1; atorvastatin-lactone; atorvastatin-lactone-ether-glucuronide / G3; (Bis-(P-Hydroxyphenyl)-Pyridyl-2-Methane; Bis-(P-Hydroxy-Phenyl)-Pyridyl-2-Methane Glucuronide; BILR 355; BILR M10; BILR M12; BILR M14; BILR M15.
Boundary reactions, extracellular space, both ways: BILR M16; BILR M7; Bosentan; Bosentan Glucuronide; Biotin; Butyrate; butanesulfonate; benzoate; Benzoic Acid Glucuronide; Benzamide; calcium(2+); S-carboxy ibuprofen; S-carboxy ibuprofen glucuronide; Cob(I)alamin; Cob(II)alamin; Carbamazepine; Carbamazepine Glucuronide; Cadmium; CD6168; CD6168 Glucuronide; L-cysteinylglycine; Chloramphenicol; Chloramphenicol 3-Glucuronide; Choline; Cholate; Citrate; Chloride; Celecoxib; Carboxycelecoxib; Carboxycelecoxib Glucuronide; Celecoxib Glucuronide; Clopidogrel Carboxylic Acid; Clopidogrel Acyl-Beta-D-Glucuronide; Carbon dioxide; Co2+; L-Carnitine; cerivastatin-M1; cerivastatin-M23; cytosine; crotonobetaine; Cu2+; cerivastatin-M1-glucuronide; cerivastatin-M23-glucuronide; Cyanate; Cytidine; Clonazepam; Deaminated Amiodarone (M5); Deaminated Amiodarone Glucuronide (M14); 2-deoxyadenosine; Diclofenac; Diclofenac Acyl Glucuronide; Deoxycytidine; Di-N-Desethylamiodarone (DDEA); Di-N-Desethylamiodarone Glucuronide Conjugate (DDEA_Glc); Desmethylastemizole; Desmethylastemozole Glucuronide; Gemcitabine; 2,2-Difluorodeoxyuridine; Deoxyguanosine; 5,6-Dihydro-5-fluorouracil; 2,3-dihydroxicinnamic acid; 3-(2,3-Dihydroxyphenyl)propanoate; Digoxin; Digoxin 16-Glucuronide; Deoxyinosine; Deleobuvir; Deleobuvir Glucuronide; Dimethylamine; Dimethyl sulfide; Dimethyl sulfoxide; 5-O-Desmethyl Donepezil; 6-O-Desmethyldonepezil; Donepezil Metabolite M11; Donepezil Metabolite M12; Donepezil Metabolite M13; Donepezil Metabolite M14; Donepezil Metabolite M9; Etravarine Dihydroxylated (M4, M5, M6); Etravarine Dihydroxylated Glucuronide; Dihydroxyvoriconazole; Dihydroxyvoriconazole Glucuronide; Dopamine; 2-deoxy-D-ribose; Deoxyuridine; Dextrorphan; Dextrorphan O-Glucuronide; Efavirenz; Efavirenz Glucuronide; Eltrombopag; Eltrombopag Glucuronide (M2); Eltrombopag M3 (Glucuronide Conjugate); Eltrombopag M4 (Glucuronide Conjugate); Estradiol c; 17beta-estradiol 3-glucosiduronic acid; Estriol c; 16-Glucuronide-estriol; Estrone cytosol; estrone 3-glucosiduronic acid; Ethanolamine; ethanesulfonate; Ethanol; Ezetimibe; Ezetimibe Glucuronide; formaldehyde; 5-Fluorocytosine; Fe2+; Fe3+; Ferrichrome; Folate; Formate; D-Fructose; D-Fructuronate; L-Fucose 1-phosphate; Fumarate; fluvastatin; fluvstatin-glucuronide; des-isopropyl-dihydro-fluvastatin-tetranor; des-isopropyl-dihydro-fluvastatin-tetranor-glucuronide; D-Glucose 6-phosphate; D-Galactose; D-Galactarate; D-Galactonate; galactitol; D-Galacturonate; D-Glucosamine; gamma-butyrobetaine; glucuronide-conjugate of 3-methoxy-acetaminophen; D-glucose; D-gluconate; D-glucarate(2-); D-glucuronate; L-glutamine; Galantamine; Galantamine Glucuronide; L-glutamate; Glycine; Glycyl-L-asparagine; Glycyl-L-aspartate; glycine betaine; Glycerol; Glycerol 3-phosphate; glycolate; Gly-Cys; Glycyl-L-glutamine; Glycyl-L-glutamate; Glycylleucine; Glycyl-L-methionine; Glycylphenylalanine; Glycylproline; Glycyl-L-tyrosine.
Boundary reactions, extracellular space, both ways: Gemfibrozil; Gemfibrozil 1-O-Beta-Glucuronide; Gemfibrozil M1 (4-Ring Hydroxylated Metabolite); Gemfibrozil M2 (Benzyl Alcohol Metabolite); Gemfibrozil M3 (Benzoic Acid Metabolite); M3 Glucuronide; M2 Glucuronide; M1 Glucuronide; Guanosine; glucuronide-thiomethyl-acetaminophen conjugate; proton; Hydrogen; Water; Hexadecanoate (n-C16:0); hexanesulfonate; Hg2+; L-histidine; Hesperetin; Hesperetin 3,7-Diglucuronide; Hesperetin 3-O-Glucuronide (Aglycone Of Hesperidin); Hesperetin 3-O-Sulfate; Hesperetin 3-O-Glucuronide 7-Sulfate; Hesperetin 7-O-Glucuronide (Aglycone Of Hesperidin); Hesperetin 7-O-Sulfate; Hesperetin 7-O-Glucuronide 3-Sulfate; Hypoxanthine; ibuprofen-S; ibuprofen acyl glucuronide; L-Idonate; L-isoleucine; Indomethacin; Indomethacin Glucuronide; indole-3-acetate; Indole; Inosine; Indinavir; Indanyl Glucuronide M1; Isethionic acid; Isoniazid; Isosorbide 5-Mononitrate; Isosorbide 5-Mononitrate 2-Beta-D-Glucuronide; potassium; Ketoprofen (2-(3-Benzoylphenyl)Propionic Acid); Ketoprofen Glucuronide; D-lactate; L-lactate; Lactulose; Lactose; L-leucine; Losartan-E3174/ losartan-M6; Losartan; Losartan-N1-glucuronide; Losartan-M4 (glucuronide derivative); Losartan-N2-glucuronide / Losartan-M7; L-lysine; L-malate; Maltose; Maltohexaose; maltotriose; D-Mannose; D-Mannose 6-phosphate; mannotriose (beta-1,4); Midazolam; Midazolam Glucuronide; Midazolam-Glucuronide; Melibiose; methanol; D-Methionine; L-methionine; L-methionyl-L-alanine; L-methionine-R-sulfoxide; L-Methionine Sulfoxide; magnesium; Misonidazole; Misonidazole Glucuronide; Mn2+; D-Mannitol; 3-(n-Morpholino)Propanesulfonic Acid; Menaquinone 7; Menaquinone 8; Morphine; Morphine 3-Glucuronide; Morphine 6-Glucuronide; methanesulfonate; Metronidazole; Metronidazole Beta-D-Glucuronide; Sodium; Nicotinate; Nicotinamide; Nitrosochloramphenicol; Ammonium; NMN; Nitrite; Nitrate; Nisoldipine (M5); Nisoldipine (M5) Glucuronide; Norverapamil; Norverapamil Glucuronide; Nitrazepam, Benzalin, Neozepam; O2; octadecanoate (n-C18:0); O-Desmethylepigalantamine; O-Desmethylepigalantamine Glucuronide; O-Desmethylgalantamine; O-Desmethylgalantamine Glucuronide; Etravarine Monohydroxylated (M1, M2, M3); Etravarine Monohydroxylated Glucuronide (M7); P-Hydroxyphenobarbital; Phenobarbital O-Glucuronide; Ornithine; phenylacetate; Lead; p-Cresol; L-phenylalanine; Protoheme; p-hydroxyphenylpropionic acid; 3-(3-Hydroxyphenyl)Propionate Glucuronide; Phenacetin Glucuronide; hydrogenphosphate; Pimelate; (R)-Pantothenate; Propionate; Diphosphate; Phenylpropanoate; L-proline; Probenecid; Probenecid Acyl Beta-D-Glucuronide; Prontosil; Prontosil Glucuronide; Propranolol; Propranolol Glucuronide; Paroxetine Mi; Paroxetine Mii; Paroxetine Mii Glucuronide; Paroxetine Mi Glucuronide; Putrescine; pitavastatin; pitavastatin-glucuronide; pravastatin; pravastatin glucuronide; Pyridoxamine; Pyridoxal; Pyridoxine; Ubiquinone-8; R406; Lactam N-Glucuronide Of R406; R529; Glucuronide R529; R788 (Fostamatinib); Regorafenib.
Boundary reactions, extracellular space, both ways: regorafenib-N-ß-glucuronide; Repaglinide; Repaglinide Acyl-Beta-D-Glucuronide; D-ribose; Riboflavin; L-Rhamnose; SKF 104557 (N-Despropyl Ropinirole); SKF 104557 Carbamyl Glucuronide; SKF 96990; SKF 96990 Glucuronide; Hydroxy Ropinirole; SKF 89124 Glucuronide; rosuvastatin; rosuvastatin-glucuronide; Salicin; Sb-611855 (Intermediate Of M3); Sb_Y (Intermediate Of M4); D-glucitol; SCH 488128; SCH 57871; SCH 57871 Glucuronide; selenate; selenite; D-serine; L-serine; Nw 1689 (N-Dealkylated Safinamide); Nw 1689 Acyl Glucuronide; Sulfathiazole; Sulfathiazole Glucuronide; Siroheme; simvastatin-acyl-glucuronide; 2-Sulfamoylacetylphenol; 2-Sulfamoylacetylphenol Glucuronide; simvastatin dihydroxy acid form; SN-38; SN38 glucuronide; sulfate; Spermidine; Sulfinpyrazone; Sulfinpyrazone Glucuronide; Sulfinpyrazone Sulfone; Sulfinpyrazone Sulfone Glucuronide; Sitagliptin; Sitagliptin M3 (Ether Glucuronide Conjugate Of A Hydroxylated Derivative); Sitagliptin M4 (N-Carbomyl Glucuronide Conjugate); Succinate; Sucrose; sulfoacetate; D-Tagaturonate; N-(2-Methyl-3-Chlorophenyl)-Anthranilic Acid; Taurine; Troglitazone; Troglitazone Glucuronide; 5,6,7,8-Tetrahydrofolate; Thiamin; L-threonine; thiomethyl-sulphoxide-conjugate-acetaminophen; Thymidine; Tolfenamic Acid; Tolfenamic Acid 1A; Tolfenamic Acid 1B; Tolfenamic Acid 1X; Tolfenamic Acid 2; Tolfenamic Acid 2A; Tolfenamic Acid 3; Tolfenamic Acid 4; N-(2-Hydroxymethyl-3-Chlorophenyl)-Anthranilic Acid; N-(2-Hydroxymethyl-3-Chloro-4-Hydroxyphenyl)-Anthranilic Acid; N-(2-Formyl-3-Chlorophenyl) Anthranilic Acid; N-(2-Methyl-3- Chloro-4-Hydroxyphenyl)-Anthranilic Acid; Tolfenamic Acid M4A; N-(2-Methyl-3-Chloro-5-Hydroxyphenyl)-Anthranilic Acid; Tolfenamic Acid M5A; Tolfenamic Acid M5B; N-(2-Carboxy-3-Chlorophenyl)-Anthranilic Acid; N-(2-Methyl-3-Chloro-4-Metoxyphenyl)-Anthranilic Acid; Telmisartan; Telmisartan Glucuronide; trimethylamine; thiomethyl-conjugate-acetaminophen; Trimethylamine N-oxide; Tolcapone; Tolcapone N-Acetyl Amino Metabolite; Tolcapone N-Acetyl Amino Glucuronide; Tolcapone Amine Derivative; Tolcapone Amine Glucuronide; Tolcapone 3-Beta-D-Glucuronide; Tempol 1-O-Glucuronide And 4-O-Glucoside; Tempol 4-O-Glucoside; Tempol 4-O-Glucuronide; Tempol Hydroxylamine; Trehalose; L-tryptophan; thiomethyl-sulphoxide-acetaminophen-glucuronide; thiosulfate(2-); tetradecanoate (n-C14:0); L-tyrosine; uracil; Uridine; L-valine; Xanthine; aldehydo-D-xylose; Zinc.

Genes: ECLT68_0084, ECLT68_0083, ECLT68_1733, ECLT68_1608, ECLT68_4630, ECLT68_5218, ECLT68_2044, ECLT68_1611, ECLT68_3021, ECLT68_4139, ECLT68_4833, ECLT68_4290, ECLT68_1610, ECLT68_1022, ECLT68_2056, ECLT68_3550, ECLT68_4432, ECLT68_2007, ECLT68_3850, ECLT68_1432, ECLT68_3912, ECLT68_1165, ECLT68_4085, ECLT68_1869, ECLT68_1157, ECLT68_4835, ECLT68_1164, ECLT68_5101, ECLT68_1170, ECLT68_4273, ECLT68_4087, ECLT68_1151, ECLT68_1431, ECLT68_1169, ECLT68_0962, ECLT68_1152, ECLT68_1177, ECLT68_2480, ECLT68_1892, ECLT68_2008, ECLT68_3171, ECLT68_1154, ECLT68_1156, ECLT68_1150, ECLT68_4457, ECLT68_1148, ECLT68_1167, ECLT68_2483, ECLT68_1166, ECLT68_5586, ECLT68_5229, ECLT68_1168, ECLT68_1161, ECLT68_1143, ECLT68_1613, ECLT68_1520, ECLT68_1146, ECLT68_1831, ECLT68_0963, ECLT68_0313, ECLT68_0769, ECLT68_4458, ECLT68_1021, ECLT68_1163, ECLT68_3765, ECLT68_2206, ECLT68_1160, ECLT68_0638, ECLT68_1870, ECLT68_1226, ECLT68_2423, ECLT68_2424, ECLT68_0312, ECLT68_1145, ECLT68_0310, ECLT68_4724, ECLT68_1162, ECLT68_3849, ECLT68_1137, ECLT68_1830, ECLT68_1153, ECLT68_1519, ECLT68_1159, ECLT68_2881, ECLT68_0315, ECLT68_0526, ECLT68_1158, ECLT68_0961, ECLT68_3848, ECLT68_1155, ECLT68_1178, ECLT68_0314, ECLT68_1147, ECLT68_4294, ECLT68_1887, ECLT68_1888, ECLT68_5300, ECLT68_1614, ECLT68_2482, ECLT68_2017, ECLT68_1144, ECLT68_2005, ECLT68_0959, ECLT68_0960, ECLT68_2529